factor 430 biosynthesis in an organism or community that the file does not name
Subsystem of output_orthofinder_from_ec042 (PaulineGHG/aucomana), a genome-scale metabolic model of an organism or community that the file does not name. It holds 3 reactions and 2 genes.

- S-adenosyl-L-methionine + uroporphyrinogen-III => H+ + S-adenosyl-L-homocysteine + precorrin-1 in the cytosol. putative uroporphyrinogen-III C-methyltransferase, encoded by (UTI89_C4362) or (UTI89_C3872).
- S-adenosyl-L-methionine + precorrin-1 => S-adenosyl-L-homocysteine + precorrin-2 in the cytosol. putative uroporphyrinogen-III C-methyltransferase, encoded by (UTI89_C4362) or (UTI89_C3872).
- NAD+ + precorrin-2 => 2 H+ + sirohydrochlorin + NADH in the cytosol. siroheme synthase [includes: uroporphyrinogen-III C-methyltransferase; precorrin-2 dehydrogenase; sirohydrochlorin ferrochelatase], encoded by UTI89_C3872.